1260.11 (emmamglass/ProbioticsAndWomensHealth), a genome-scale metabolic model of Finegoldia magna: subsystems with one or two reactions
The model file names no subsystems; reactions are grouped by the subsystem or pathway that their identifiers have in BiGG, VMH, KEGG or MetaCyc, so a group may be only a fragment of its pathway.
The model names genes by KEGG entries, such as fma:FMG_1540. These are probably homologs, not this organism's own genes.

Ascorbate and aldarate metabolism
- L-Ascorbate + Protein N-pros-phosphohistidine ⇌ L-Ascorbate 6-phosphate + Protein histidine in the cytosol. rxn07486 (EC 2.7.1.69), encoded by fma:FMG_1540 or fma:FMG_1539 or fma:FMG_1538.
- Glucurone + 2 H2O + NAD ⇌ D-Glucarate + NADH + 3 H+ in the cytosol. D-Glucuronolactone:NAD+ oxidoreductase (EC 1.2.1.3), encoded by fma:FMG_1327.

N-Glycan biosynthesis
- GDP-mannose + Dolichyl phosphate + H+ ⇌ Dolichyl phosphate D-mannose + GDP in the cytosol. GDPmannose:dolichyl-phosphate O-beta-D-mannosyltransferase (EC 2.4.1.83), encoded by fnu:FN1094.

Sphingolipid metabolism
- Sulfatide + H2O ⇌ Sulfate + Cerebroside + H+ in the cytosol. Sulfatide sulfohydrolase (EC 3.1.6.1, 3.1.6.8), encoded by vir:X953_15095.
- LacCer + H2O ⇌ alpha-D-Galactose + Glucocerebroside in the cytosol. R06099 (EC 3.2.1.23), encoded by sgw:D7D53_05520.

Steroid hormone biosynthesis
- Estrone 3-sulfate + H2O → Estrone + Sulfate + H+ in the cytosol. Estrone 3-sulfate sulfohydrolase (EC 3.1.6.1, 3.1.6.2), encoded by vir:X953_15095.

pyruvate fermentation to acetate and lactate I
- NAD + CoA + Pyruvate ⇌ NADH + CO2 + Acetyl-CoA in the cytosol. Pyruvate Dehydrogenase (EC 1.2.1.-, 1.2.1.M10, 1.2.4.1), encoded by dor:Desor_4331 or fma:FMG_0466.

Streptomycin biosynthesis
- dTDP-4-oxo-L-rhamnose + NADPH + H+ ⇌ dTDP-rhamnose + NADP in the cytosol. Dtdp-4-Dehydrorhamnose Reductase (EC 1.1.1.133), encoded by fma:FMG_0259.
- L-Inositol + NAD ⇌ 2-Inosose + NADH + H+ in the cytosol. myo-Inositol:NAD+ 2-oxidoreductase (EC 1.1.1.18), encoded by far:ABE41_017515 or pmic:NW74_05925.

Aminoacyl-tRNA biosynthesis
- Glu-tRNA(Gln) + H2O + ATP + L-Glutamine ⇌ Gln-tRNA(Gln) + ADP + Phosphate + L-Glutamate + H+ in the cytosol. Glu-Trna(Gln):L-Glutamine Amido-Ligase(Adp-Forming) (EC 6.3.5.7), encoded by fma:FMG_0572 or fma:FMG_0570 or fma:FMG_0571 or era:ERE_19120.
- Asn-tRNA(Asn) + ADP + Phosphate + L-Glutamate + 2 H+ ⇌ Asp-tRNA(Asn) + H2O + ATP + L-Glutamine in the cytosol. Asp-tRNA(Asn):L-glutamine amido-ligase (ADP-forming) (EC 6.3.5.6), encoded by fma:FMG_0572 or fma:FMG_0570 or fma:FMG_0571 or era:ERE_19120.

Styrene degradation
- Acrylamide + H2O → Acrylate + NH3 in the cytosol. Acrylamidase (EC 3.5.1.4), encoded by lagg:B0E33_10030 or vei:Veis_0353.

Aminobenzoate degradation
- Benzamide + H2O → Benzoate + NH3 in the cytosol. Acylamide aminohydrolase (EC 3.5.1.4), encoded by lagg:B0E33_10030 or vei:Veis_0353.
- Vanillin + H2O + NAD ⇌ Vanillate + NADH + 2 H+ in the cytosol. vanillin:NAD oxidoreductase (EC 1.2.1.67), encoded by phr:C6569_00880 or pstg:E8M01_18255.

Biosynthesis of vancomycin group antibiotics
- dTDP 1-ester with (6R)-5,6-dihydro-4-hydroxy-6-methyl-5-oxo-2H-pyran + Pyridoxamine phosphate ⇌ dTDP-3-amino-2,3,6-trideoxy-D-threo-hexopyranos-4-ulose + Pyridoxal phosphate in the cytosol. rxn04480, encoded by strr:EKD16_15580.

Polyketide sugar unit biosynthesis
- dTDP-3-oxo-4,6-dideoxy-D-glucose + L-Glutamate ⇌ dTDP-3-amino-3,4,6-trideoxy-D-glucose + 2-Oxoglutarate in the cytosol. Dtdp-3-Amino-3,4,6-Trideoxy-D-Glucose:2-Oxoglutarate Aminotransferase (EC 2.6.1.-), encoded by strr:EKD16_15580.

Ether lipid metabolism
- Plasmenylethanolamine + H2O ⇌ Aminoethanol + 2-Acyl-1-(1-alkenyl)-sn-glycero-3-phosphate + H+ in the cytosol. R07385 (EC 3.1.4.4), encoded by mbur:EQU24_13555 or nja:NSJP_1157 or dms:E8L03_04965.

Lipopolysaccharide biosynthesis
- kdo2-lipid a + ACP ⇌ Lauroyl-KDO2-lipid IV(A) + Myristoyl-ACP in the cytosol. Endotoxin Synthesis (myristoyl transferase) (EC 2.3.1.-), encoded by btrh:F543_17070.

Lysine degradation
- L-Lysine + H+ → Cadaverine + CO2 in the cytosol. Lysine Decarboxylase (EC 4.1.1.18), encoded by crs:FQB35_00155.

Naphthalene degradation
- (2-Naphthyl)methanol + NAD ⇌ 2-Naphthaldehyde + NADH + H+ in the cytosol. Alcohol:Nad+ Oxidoreductase (EC 1.1.1.1), encoded by sbu:SpiBuddy_2716.
- 1-Naphthalenemethanol + NAD ⇌ 1-Naphthaldehyde + NADH + H+ in the cytosol. 1-Hydroxymethylnaphthalene:Nad+ Oxidoreductase (EC 1.1.1.1), encoded by sbu:SpiBuddy_2716.

Tyrosine metabolism
- 3,4-Dihydroxymandelaldehyde + NADH + H+ ⇌ 3,4-Dihydroxyphenylethyleneglycol + NAD in the cytosol. 3,4-Dihydroxyphenylglycolaldehyde Reductase (EC 1.1.1.1), encoded by sbu:SpiBuddy_2716.
- 2 p-hydroxyphenylpyruvate + O2 → 2 4-Hydroxyphenylacetate + 2 CO2 in the cytosol. 4-Hydroxyphenylpyruvate:oxygen oxidoreductase (decarboxylating) (EC 1.2.3.13), no gene assigned.

molybdenum cofactor biosynthesis
- Molybdopterin + ATP ⇌ 5'-O-{[({[(5aR,8R,9aR)-2-amino-4-oxo-6-sulfanyl-7-sulfido-3,5,5a,8,9a,10-hexahydro-4H-pyrano[3,2-g]pteridin-8-yl]methoxy}phosphinato)oxy]phosphinato}adenosine + PPi in the cytosol. ATP:molybdopterin adenylyltransferase (EC 2.7.7.75), encoded by fva:FV113G1_20830 or psub:Pelsub_P1356.
- Molybdate + H+ + 5'-O-{[({[(5aR,8R,9aR)-2-amino-4-oxo-6-sulfanyl-7-sulfido-3,5,5a,8,9a,10-hexahydro-4H-pyrano[3,2-g]pteridin-8-yl]methoxy}phosphinato)oxy]phosphinato}adenosine ⇌ Mo-molybdopterin + H2O + AMP in the cytosol. Adenylyl-Molybdopterin:Molybdate Molybdate Transferase (Amp-Forming) (EC 2.10.1.1), encoded by aai:AARI_04680 or fma:FMG_0292 or iva:Isova_2221 or lxl:KDY119_02433 or dsa:Desal_3184.

glycerol degradation V
- Glycerone + Phosphoenolpyruvate → Glycerone-phosphate + Pyruvate in the cytosol. Phosphoenolpyruvate:glycerone phosphotransferase (EC 2.7.1.121), encoded by fma:FMG_1324 or arca:HC352_05765.

Caprolactam degradation
- 2-Oxepanone + H2O → 6-Hydroxyhexanoate + H+ in the cytosol. epsilon-Caprolactone lactonohydrolase (EC 3.1.1.-, 3.1.1.17), encoded by lmoi:VV02_08280 or fma:FMG_1381.

Drug metabolism - cytochrome P450
- Aldophosphamide + GSH ⇌ 4-Glutathionyl cyclophosphamide + H2O in the cytosol. 4-Glutathionyl Cyclophosphamide Hydrolase (EC 2.5.1.18), encoded by fma:FMG_0067 or ncn:BZZ01_16470.

lactose degradation II
- 3-Ketolactose + H2O ⇌ beta-D-Glucose + 3-Keto-beta-D-galactose in the cytosol. 3-Ketolactose Hydrolase (EC 3.2.1.23), encoded by sgw:D7D53_05520.

Biosynthesis of unsaturated fatty acids
- 3-Oxostearoyl-CoA + NADPH + H+ ⇌ 3-Hydroxystearoyl-CoA + NADP in the cytosol. rxn07573 (EC 1.1.1.-), encoded by fma:FMG_0818 or dwd:DSCW_59070.

Inositol phosphate metabolism
- (+)-chiro-inositol + NAD ⇌ (2R,3R,4S,5S,6R)-2,3,4,5,6-pentahydroxycyclohexanone + NADH + H+ in the cytosol. D-Chiro-Inositol:Nad+ Oxidoreductase (EC 1.1.1.18, 1.1.1.369), encoded by far:ABE41_017515 or pmic:NW74_05925.

D-Alanine metabolism
- L-Alanine ⇌ D-Alanine in the cytosol. ALAR (EC 5.1.1.1), encoded by fma:FMG_1194.
- ATP + 2 D-Alanine → ADP + Phosphate + H+ + Ala-Ala in the cytosol. ALAALAr (EC 6.3.2.4), encoded by fma:FMG_0263.

Carbon fixation in photosynthetic organisms
- D-fructose-6-phosphate + Glyceraldehyde3-phosphate ⇌ D-Xylulose5-phosphate + D-Erythrose4-phosphate in the cytosol. Transketolase, Putative (EC 2.2.1.1), encoded by fma:FMG_0796.
- Glycerone-phosphate + D-Erythrose4-phosphate ⇌ Sedoheptulose 1,7-bisphosphate in the cytosol. Sedoheptulose 1,7-Bisphosphate D-Glyceraldehyde-3-Phosphate-Lyase (EC 4.1.2.-, 4.1.2.13), encoded by fma:FMG_1283.

Lipoic acid metabolism
- ATP + (R)-Lipoic acid → PPi + Lipoyl-AMP in the cytosol. ATP:lipoate adenylyltransferase (EC 2.7.7.63), encoded by fma:FMG_1291.
- Lipoyl-AMP + Apoprotein ⇌ AMP + 2 H+ + Protein N6-(lipoyl)lysine in the cytosol. rxn07585 (EC 2.7.7.63), encoded by fma:FMG_1291.

Biosynthesis of ansamycins
- Aminofructose 6-phosphate + ribose-5-phosphate ⇌ Iminoerythrose 4-phosphate + Sedoheptulose7-phosphate in the cytosol. 1-deoxy-1-imino-D-erythrose 4-phosphate synthase (EC 2.2.1.1), encoded by fma:FMG_0796.

Glycosphingolipid biosynthesis - ganglio series
- GM2 + H2O ⇌ N-Acetyl-beta-D-galactosamine + GM3 in the cytosol. N-Acetyl-D-galactosaminyl-(N-acetylneuraminyl)-D-galactosyl-D- glucosylceramide N-acetylhexosaminohydrolase (EC 3.2.1.52), encoded by gdj:Gdia_1396 or phx:KGNDJEFE_02203.

superpathway of seleno-compound metabolism
- O-Acetyl-L-serine + Selenide ⇌ Selenocysteine + Acetate in the cytosol. O3-Acetyl-L-serine acetate-lyase (adding hydrogen sulfide) (EC 2.5.1.47), encoded by phar:NCTC13077_01219.

Geraniol degradation
- 3-Hydroxy-5-methylhex-4-enoyl-CoA + NAD ⇌ 5-Methyl-3-oxo-4-hexenoyl-CoA + NADH + H+ in the cytosol. 3-hydroxy-5-methylhex-4-enoyl-CoA:NAD+ oxidoreductase (EC 1.1.1.35), encoded by ebm:SG0102_21390.

beta-Alanine metabolism
- 3-Aminopropanal + H2O + NAD ⇌ beta-Alanine + NADH + 2 H+ in the cytosol. 3-aminopropanal:NAD+ oxidoreductase (EC 1.2.1.-, 1.2.1.19, 1.2.1.3), encoded by fma:FMG_1327.

cyanate degradation
- H+ + H2CO3 ⇌ H2O + CO2 in the cytosol. Carbonic acid hydro-lyase (EC 4.2.1.1), encoded by mei:Msip34_0490.

Phenylpropanoid biosynthesis
- 5-Hydroxyferuloyl-CoA + S-Adenosyl-L-methionine ⇌ Sinapoyl-CoA + S-Adenosyl-homocysteine + H+ in the cytosol. S-Adenosyl-L-Methionine:Caffeoyl-Coa 3-O-Methyltransferase (EC 2.1.1.104), encoded by bce:BC4378.

superpathway of cytosolic glycolysis (plants), pyruvate dehydrogenase and TCA cycle
- NAD + CoA + 2-Oxoglutarate ⇌ Succinyl-CoA + NADH + CO2 in the cytosol. 2-Oxoglutarate dehydrogenase complex (EC 1.2.1.M9, 1.2.4.2, 1.8.1.4), encoded by fma:FMG_0466.

dTDP-3-acetamido-alpha-D-fucose biosynthesis
- dTDP-3-amino-3,6-dideoxy-alpha-D-galactopyranose + Acetyl-CoA → dTDP-3-N-acetyl-alpha-D-fucosamine + CoA + H+ in the cytosol. acetyl-CoA:dTDP-3-amino-3,6-dideoxy-alpha-D-galactopyranose 3-N-acetyltransferase (EC 2.3.1.197), encoded by ag:AAS55721.

Butanoate metabolism
- Butanal + NADH + H+ ⇌ n-Butanol + NAD in the cytosol. rxn02527 (EC 1.1.1.-), encoded by pbq:C3V37_03480.
- NADPH + H+ + Butanal ⇌ NADP + n-Butanol in the cytosol. ENZRXN-201-RXN (EC 1.1.1.-), encoded by pbq:C3V37_03480.

Biotin metabolism
- BIOT + ATP → Biotinyl-5-AMP + PPi in the cytosol. Biotin:CoA ligase (AMP-forming) (EC 6.2.1.11, 6.3.4.10, 6.3.4.11), encoded by fma:FMG_0051 or wci:WS105_0555.
- Apo-[carboxylase] + Biotinyl-5-AMP ⇌ Holo-[carboxylase] + AMP + 2 H+ in the cytosol. Biotinyl-5'-AMP:apo-[carboxylase] ligase (AMP-forming) (EC 6.3.4.10, 6.3.4.11, 6.3.4.15), encoded by fma:FMG_0051 or wci:WS105_0555.

Cyanoamino acid metabolism
- L-3-Cyanoalanine + L-Glutamate ⇌ gamma-Glutamyl-beta-cyanoalanine + H2O in the cytosol. (5-Glutamyl)-peptide:amino-acid 5-glutamyltransferase (EC 2.3.2.2), encoded by hpaz:K756_11830.

Valine, leucine and isoleucine biosynthesis
- Pyruvate + H+ + 2-Oxobutyrate ⇌ 2-Aceto-2-hydroxybutanoate + CO2 in the cytosol. Pyruvate:2-Oxobutanoate Acetaldehydetransferase (Decarboxylating) (EC 2.2.1.6), no gene assigned.

L-lysine degradation XI (mammalian)
- Allysine + H2O + NAD(P)+ ⇌ 2 H+ + L-2-Aminoadipate + NADH-P-OR-NOP in the cytosol. L-Alpha-Aminoadipate Delta-Semialdehyde:Nad+ Oxidoreductase (EC 1.2.1.31), no gene assigned.

Bisphenol degradation
- 4-Hydroxyphenylacetate + H2O ⇌ Quinol + Acetate in the cytosol. 4-Hydroxyphenylacetate Hydrolase (EC 3.1.1.-, 3.1.1.2), no gene assigned.

nitrate reduction V (assimilatory)
- 4 H+ + Nitrite + 3 NADH-P-OR-NOP ⇌ 2 H2O + NH3 + 3 NAD(P)+ in the cytosol. Nitrite reductase (NAD(P)H) (EC 1.7.1.4), no gene assigned.

4-aminophenol degradation
- H2O + H+ + p-Aminophenol ⇌ NH3 + Quinol in the cytosol. benzene-1,4-diol synthase (EC 3.5.4.-), no gene assigned.

nitrate reduction I (denitrification)
- Nitrite [extracellular] + Nitrate [extracellular] ⇌ Nitrite [cytosol] + Nitrate [cytosol]. nitrate transport in via nitrite antiport, no gene assigned.

iron reduction and absorption
- 2 Fe2+ [extracellular] ⇌ 2 Fe2+ [cytosol]. RXN-9458.ce, no gene assigned.

nitrogen fixation II (flavodoxin)
- H2O + ATP + 7 H+ + N2 + 6 Reduced-flavodoxins ⇌ ADP + Phosphate + 2 NH3 + 6 Oxidized-flavodoxins in the cytosol. Reduced Flavodoxin:Dinitrogen Oxidoreductase (Atp-Hydrolysing) (EC 1.19.6.1), no gene assigned.

nitrate reduction II (assimilatory)
- 2 H2O + NH3 + 6 Oxidized-ferredoxins ⇌ 7 H+ + Nitrite + 6 Reduced-ferredoxins in the cytosol. Ferredoxin-Nitrite Reductase (EC 1.7.7.1), no gene assigned.

L-lysine degradation VI
- 2-Oxoglutarate + L-Lysine ⇌ L-Glutamate + Allysine in the cytosol. L-Lysine:2-Oxoglutarate 6-Aminotransferase, no gene assigned.

nitrite-dependent anaerobic methane oxidation
- 2 NO ⇌ O2 + N2 in the cytosol. R09996, no gene assigned.

hydrogen production I
- NAD + 2 H2 + 2 Oxidized-ferredoxins ⇌ NADH + 3 H+ + 2 Reduced-ferredoxins in the cytosol. bifurcating [FeFe] hydrogenase (EC 1.12.1.4), no gene assigned.